Glycerophospholipid metabolism in Klebsiella pneumoniae subsp. pneumoniae MGH 78578 (part 1 of 2)
Subsystem of Published model iYL1228, a genome-scale metabolic model of Klebsiella pneumoniae subsp. pneumoniae MGH 78578. It holds 227 reactions and 22 genes.
The model file names no subsystems; reactions are grouped by the subsystem or pathway that their identifiers have in BiGG, VMH, KEGG or MetaCyc, so a group may be only a fragment of its pathway.

1. apolipoprotein N-acyltransferase (phosphatidylethanolamine, periplasm) (ALPATE160pp)
   applipoprotein + phosphatidylethanolamine (dihexadecanoyl, n-C16:0) → 2-Acyl-sn-glycero-3-phosphoethanolamine (n-C16:0) + lipoprotein  (periplasm)
   Genes: KPN_02134 and KPN_00682

2. aldose reductase (acetol) (ALR4x)
   Acetol + H+ + NADH → (R)-Propane-1,2-diol + NAD+  (cytoplasm)
   Genes: KPN_04241

3. Glycerophosphodiester phosphodiesterase (Glycerophosphocholine) (GPDDA1), EC 3.1.4.2, 3.1.4.46
   sn-Glycero-3-phosphocholine + H2O → Choline + Glycerol 3-phosphate + H+  (cytoplasm)
   Genes: KPN_03809

4. glycerol-3-phosphate acyltransferase (C12:0) (G3PAT120), EC 2.3.1.15
   Dodecanoyl-ACP (n-C12:0ACP) + Glycerol 3-phosphate → 1-dodecanoyl-sn-glycerol 3-phosphate + acyl carrier protein  (cytoplasm)
   Genes: KPN_04429

5. 1-tetradecanoyl-sn-glycerol 3-phosphate O-acyltransferase (n-C12:0) (AGPAT120), EC 2.3.1.51
   1-dodecanoyl-sn-glycerol 3-phosphate + Dodecanoyl-ACP (n-C12:0ACP) → acyl carrier protein + 1,2-didodecanoyl-sn-glycerol 3-phosphate  (cytoplasm)
   Genes: KPN_03436

6. CDP-diacylglycerol synthetase (n-C12:0) (DASYN120), EC 2.7.7.41
   CTP + H+ + 1,2-didodecanoyl-sn-glycerol 3-phosphate → CDP-1,2-didodecanoylglycerol + Diphosphate  (cytoplasm)
   Genes: KPN_00188

7. CDP-Diacylglycerol pyrophostatase (n-C12:0) (CDAPPA120), EC 3.6.1.26
   CDP-1,2-didodecanoylglycerol + H2O → CMP + 2 H+ + 1,2-didodecanoyl-sn-glycerol 3-phosphate  (cytoplasm)
   Genes: KPN_04007

8. Phosphatidate phosphatase (n-C12:0) (PAPA120)
   H2O + 1,2-didodecanoyl-sn-glycerol 3-phosphate → 1,2-Diacyl-sn-glycerol (didodecanoyl, n-C12:0) + Phosphate  (cytoplasm)
   Genes: KPN_01274

9. diacylglycerol kinase (n-C12:0) (DAGK120)
   1,2-Diacyl-sn-glycerol (didodecanoyl, n-C12:0) + ATP → ADP + H+ + 1,2-didodecanoyl-sn-glycerol 3-phosphate  (cytoplasm)
   Genes: KPN_04430

10. Phosphatidylglycerol synthase (n-C12:0) (PGSA120), EC 2.7.8.5
   CDP-1,2-didodecanoylglycerol + Glycerol 3-phosphate → CMP + H+ + Phosphatidylglycerophosphate (didodecanoyl, n-C12:0)  (cytoplasm)
   Genes: KPN_02410

11. phosphatidylglycerol phosphate phosphatase (n-C14:0) (PGPP120), EC 3.1.3.27
   H2O + Phosphatidylglycerophosphate (didodecanoyl, n-C12:0) → Phosphatidylglycerol (didodecanoyl, n-C12:0) + Phosphate  (cytoplasm)
   Genes: KPN_00370 or KPN_01274

12. Lysophospholipase L2 (acyltransferase, 2-acyl-glycerophosphoethanolamine, n-C12:0) (LPLIPAL2ATE120)
   2-Acyl-sn-glycero-3-phosphoethanolamine (n-C12:0) + Phosphatidylglycerol (didodecanoyl, n-C12:0) → acyl phosphatidylglycerol (n-C12:0) + sn-Glycero-3-phosphoethanolamine  (cytoplasm)
   Genes: KPN_04321

13. Glycerophosphodiester phosphodiesterase (Glycerophosphoethanolamine) (GPDDA2), EC 3.1.4.2, 3.1.4.46
   sn-Glycero-3-phosphoethanolamine + H2O → Ethanolamine + Glycerol 3-phosphate + H+  (cytoplasm)
   Genes: KPN_03809

14. glycerol-3-phosphate acyltransferase (C14:0) (G3PAT140), EC 2.3.1.15
   Glycerol 3-phosphate + Myristoyl-ACP (n-C14:0ACP) → 1-tetradecanoyl-sn-glycerol 3-phosphate + acyl carrier protein  (cytoplasm)
   Genes: KPN_04429

15. 1-tetradecanoyl-sn-glycerol 3-phosphate O-acyltransferase (n-C14:0) (AGPAT140), EC 2.3.1.51
   1-tetradecanoyl-sn-glycerol 3-phosphate + Myristoyl-ACP (n-C14:0ACP) → acyl carrier protein + 1,2-ditetradecanoyl-sn-glycerol 3-phosphate  (cytoplasm)
   Genes: KPN_03436

16. CDP-diacylglycerol synthetase (n-C14:0) (DASYN140), EC 2.7.7.41
   CTP + H+ + 1,2-ditetradecanoyl-sn-glycerol 3-phosphate → CDP-1,2-ditetradecanoylglycerol + Diphosphate  (cytoplasm)
   Genes: KPN_00188

17. CDP-Diacylglycerol pyrophostatase (n-C14:0) (CDAPPA140), EC 3.6.1.26
   CDP-1,2-ditetradecanoylglycerol + H2O → CMP + 2 H+ + 1,2-ditetradecanoyl-sn-glycerol 3-phosphate  (cytoplasm)
   Genes: KPN_04007

18. Phosphatidate phosphatase (n-C14:0) (PAPA140)
   H2O + 1,2-ditetradecanoyl-sn-glycerol 3-phosphate → 1,2-Diacyl-sn-glycerol (ditetradecanoyl, n-C14:0) + Phosphate  (cytoplasm)
   Genes: KPN_01274

19. diacylglycerol kinase (n-C14:0) (DAGK140)
   1,2-Diacyl-sn-glycerol (ditetradecanoyl, n-C14:0) + ATP → ADP + H+ + 1,2-ditetradecanoyl-sn-glycerol 3-phosphate  (cytoplasm)
   Genes: KPN_04430

20. Phosphatidylglycerol synthase (n-C14:0) (PGSA140)
   CDP-1,2-ditetradecanoylglycerol + Glycerol 3-phosphate → CMP + H+ + Phosphatidylglycerophosphate (ditetradecanoyl, n-C14:0)  (cytoplasm)
   Genes: KPN_02410

21. phosphatidylglycerol phosphate phosphatase (n-C14:0) (PGPP140)
   H2O + Phosphatidylglycerophosphate (ditetradecanoyl, n-C14:0) → Phosphatidylglycerol (ditetradecanoyl, n-C14:0) + Phosphate  (cytoplasm)
   Genes: KPN_00370 or KPN_01274

22. Lysophospholipase L2 (acyltransferase, 2-acyl-glycerophosphoethanolamine, n-C14:0) (LPLIPAL2ATE140)
   2-Acyl-sn-glycero-3-phosphoethanolamine (n-C14:0) + Phosphatidylglycerol (ditetradecanoyl, n-C14:0) → acyl phosphatidylglycerol (n-C14:0) + sn-Glycero-3-phosphoethanolamine  (cytoplasm)
   Genes: KPN_04321

23. Lysophospholipase L2 (acyltransferase, 2-acyl-glycerophosphoglycerol, n-C14:0) (LPLIPAL2ATG140)
   2-Acyl-sn-glycero-3-phosphoglycerol (n-C14:0) + Phosphatidylglycerol (ditetradecanoyl, n-C14:0) → acyl phosphatidylglycerol (n-C14:0) + Glycerophosphoglycerol  (cytoplasm)
   Genes: KPN_04321

24. Glycerophosphodiester phosphodiesterase (Glycerophosphoglycerol) (GPDDA4), EC 3.1.4.46
   Glycerophosphoglycerol + H2O → Glycerol 3-phosphate + Glycerol + H+  (cytoplasm)
   Genes: KPN_03809

25. glycerol-3-phosphate acyltransferase (C14:1) (G3PAT141), EC 2.3.1.15
   Glycerol 3-phosphate + cis-tetradec-7-enoyl-[acyl-carrier protein] (n-C14:1) → 1-tetradec-7-enoyl-sn-glycerol 3-phosphate + acyl carrier protein  (cytoplasm)
   Genes: KPN_04429

26. 1-tetradec-7-enoyl-sn-glycerol 3-phosphate O-acyltransferase (n-C14:1) (AGPAT141), EC 2.3.1.51
   1-tetradec-7-enoyl-sn-glycerol 3-phosphate + cis-tetradec-7-enoyl-[acyl-carrier protein] (n-C14:1) → acyl carrier protein + 1,2-ditetradec-7-enoyl-sn-glycerol 3-phosphate  (cytoplasm)
   Genes: KPN_03436

27. CDP-diacylglycerol synthetase (n-C14:1) (DASYN141), EC 2.7.7.41
   CTP + H+ + 1,2-ditetradec-7-enoyl-sn-glycerol 3-phosphate → CDP-1,2-ditetradec-7-enoylglycerol + Diphosphate  (cytoplasm)
   Genes: KPN_00188

28. CDP-Diacylglycerol pyrophostatase (n-C14:1) (CDAPPA141), EC 3.6.1.26
   CDP-1,2-ditetradec-7-enoylglycerol + H2O → CMP + 2 H+ + 1,2-ditetradec-7-enoyl-sn-glycerol 3-phosphate  (cytoplasm)
   Genes: KPN_04007

29. Phosphatidate phosphatase (n-C14:1) (PAPA141)
   H2O + 1,2-ditetradec-7-enoyl-sn-glycerol 3-phosphate → 1,2-Diacyl-sn-glycerol (ditetradec-7-enoyl, n-C14:1) + Phosphate  (cytoplasm)
   Genes: KPN_01274

30. diacylglycerol kinase (n-C14:1) (DAGK141)
   1,2-Diacyl-sn-glycerol (ditetradec-7-enoyl, n-C14:1) + ATP → ADP + H+ + 1,2-ditetradec-7-enoyl-sn-glycerol 3-phosphate  (cytoplasm)
   Genes: KPN_04430

31. Phosphatidylglycerol synthase (n-C14:1) (PGSA141)
   CDP-1,2-ditetradec-7-enoylglycerol + Glycerol 3-phosphate → CMP + H+ + Phosphatidylglycerophosphate (ditetradec-7-enoyl, n-C14:1)  (cytoplasm)
   Genes: KPN_02410

32. phosphatidylglycerol phosphate phosphatase (n-C14:1) (PGPP141)
   H2O + Phosphatidylglycerophosphate (ditetradec-7-enoyl, n-C14:1) → Phosphatidylglycerol (ditetradec-7-enoyl, n-C14:1) + Phosphate  (cytoplasm)
   Genes: KPN_00370 or KPN_01274

33. Lysophospholipase L2 (acyltransferase, 2-acyl-glycerophosphoethanolamine, n-C14:1) (LPLIPAL2ATE141)
   2-Acyl-sn-glycero-3-phosphoethanolamine (n-C14:1) + Phosphatidylglycerol (ditetradec-7-enoyl, n-C14:1) → acyl phosphatidylglycerol (n-C14:1) + sn-Glycero-3-phosphoethanolamine  (cytoplasm)
   Genes: KPN_04321

34. Lysophospholipase L2 (acyltransferase, 2-acyl-glycerophosphoglycerol, n-C14:1) (LPLIPAL2ATG141)
   2-Acyl-sn-glycero-3-phosphoglycerol (n-C14:1) + Phosphatidylglycerol (ditetradec-7-enoyl, n-C14:1) → acyl phosphatidylglycerol (n-C14:1) + Glycerophosphoglycerol  (cytoplasm)
   Genes: KPN_04321

35. Phosphatidylserine syntase (n-C14:1) (PSSA141)
   CDP-1,2-ditetradec-7-enoylglycerol + L-Serine → CMP + H+ + phosphatidylserine (ditetradec-7-enoyl, n-C14:1)  (cytoplasm)
   Genes: KPN_02908

36. Phosphatidylserine decarboxylase (n-C14:1) (PSD141)
   H+ + phosphatidylserine (ditetradec-7-enoyl, n-C14:1) → CO2 + phosphatidylethanolamine (ditetradec-7-enoyl, n-C14:1)  (cytoplasm)
   Genes: KPN_04557

37. glycerol-3-phosphate acyltransferase (C16:0) (G3PAT160), EC 2.3.1.15
   Glycerol 3-phosphate + Palmitoyl-ACP (n-C16:0ACP) → 1-hexadecanoyl-sn-glycerol 3-phosphate + acyl carrier protein  (cytoplasm)
   Genes: KPN_04429

38. 1-hexadecanoyl-sn-glycerol 3-phosphate O-acyltransferase (n-C16:0) (AGPAT160), EC 2.3.1.51
   1-hexadecanoyl-sn-glycerol 3-phosphate + Palmitoyl-ACP (n-C16:0ACP) → acyl carrier protein + 1,2-dihexadecanoyl-sn-glycerol 3-phosphate  (cytoplasm)
   Genes: KPN_03436

39. CDP-diacylglycerol synthetase (n-C16:0) (DASYN160), EC 2.7.7.41
   CTP + H+ + 1,2-dihexadecanoyl-sn-glycerol 3-phosphate → CDP-1,2-dihexadecanoylglycerol + Diphosphate  (cytoplasm)
   Genes: KPN_00188

40. CDP-Diacylglycerol pyrophostatase (n-C16:0) (CDAPPA160), EC 3.6.1.26
   CDP-1,2-dihexadecanoylglycerol + H2O → CMP + 2 H+ + 1,2-dihexadecanoyl-sn-glycerol 3-phosphate  (cytoplasm)
   Genes: KPN_04007

41. Phosphatidate phosphatase (n-C16:0) (PAPA160), EC 3.1.3.4
   H2O + 1,2-dihexadecanoyl-sn-glycerol 3-phosphate → 1,2-Diacyl-sn-glycerol (dihexadecanoyl, n-C16:0) + Phosphate  (cytoplasm)
   Genes: KPN_01274

42. diacylglycerol kinase (n-C16:0) (DAGK160), EC 2.7.1.107
   1,2-Diacyl-sn-glycerol (dihexadecanoyl, n-C16:0) + ATP → ADP + H+ + 1,2-dihexadecanoyl-sn-glycerol 3-phosphate  (cytoplasm)
   Genes: KPN_04430

43. Phosphatidylglycerol synthase (n-C16:0) (PGSA160), EC 2.7.8.5
   CDP-1,2-dihexadecanoylglycerol + Glycerol 3-phosphate → CMP + H+ + Phosphatidylglycerophosphate (dihexadecanoyl, n-C16:0)  (cytoplasm)
   Genes: KPN_02410

44. phosphatidylglycerol phosphate phosphatase (n-C16:0) (PGPP160), EC 3.1.3.27
   H2O + Phosphatidylglycerophosphate (dihexadecanoyl, n-C16:0) → Phosphatidylglycerol (dihexadecanoyl, n-C16:0) + Phosphate  (cytoplasm)
   Genes: KPN_01274 or KPN_00370

45. Lysophospholipase L2 (acyltransferase, 2-acyl-glycerophosphoethanolamine, n-C16:0) (LPLIPAL2ATE160)
   2-Acyl-sn-glycero-3-phosphoethanolamine (n-C16:0) + Phosphatidylglycerol (dihexadecanoyl, n-C16:0) → acyl phosphatidylglycerol (n-C16:0) + sn-Glycero-3-phosphoethanolamine  (cytoplasm)
   Genes: KPN_04321

46. Lysophospholipase L2 (acyltransferase, 2-acyl-glycerophosphoglycerol, n-C16:0) (LPLIPAL2ATG160)
   2-Acyl-sn-glycero-3-phosphoglycerol (n-C16:0) + Phosphatidylglycerol (dihexadecanoyl, n-C16:0) → acyl phosphatidylglycerol (n-C16:0) + Glycerophosphoglycerol  (cytoplasm)
   Genes: KPN_04321

47. Phosphatidylserine syntase (n-C16:0) (PSSA160), EC 2.7.8.8
   CDP-1,2-dihexadecanoylglycerol + L-Serine → CMP + H+ + phosphatidylserine (dihexadecanoyl, n-C16:0)  (cytoplasm)
   Genes: KPN_02908

48. Phosphatidylserine decarboxylase (n-C16:0) (PSD160), EC 4.1.1.65
   H+ + phosphatidylserine (dihexadecanoyl, n-C16:0) → CO2 + phosphatidylethanolamine (dihexadecanoyl, n-C16:0)  (cytoplasm)
   Genes: KPN_04557

49. glycerol-3-phosphate acyltransferase (C16:1) (G3PAT161), EC 2.3.1.15
   Glycerol 3-phosphate + cis-hexadec-9-enoyl-[acyl-carrier protein] (n-C16:1) → 1-hexadec-9-enoyl-sn-glycerol 3-phosphate + acyl carrier protein  (cytoplasm)
   Genes: KPN_04429

50. 1-hexadec-7-enoyl-sn-glycerol 3-phosphate O-acyltransferase (n-C16:1) (AGPAT161), EC 2.3.1.51
   1-hexadec-9-enoyl-sn-glycerol 3-phosphate + cis-hexadec-9-enoyl-[acyl-carrier protein] (n-C16:1) → acyl carrier protein + 1,2-dihexadec-9-enoyl-sn-glycerol 3-phosphate  (cytoplasm)
   Genes: KPN_03436

51. CDP-diacylglycerol synthetase (n-C16:1) (DASYN161), EC 2.7.7.41
   CTP + H+ + 1,2-dihexadec-9-enoyl-sn-glycerol 3-phosphate → CDP-1,2-dihexadec-9-enoylglycerol + Diphosphate  (cytoplasm)
   Genes: KPN_00188

52. CDP-Diacylglycerol pyrophostatase (n-C16:1) (CDAPPA161), EC 3.6.1.26
   CDP-1,2-dihexadec-9-enoylglycerol + H2O → CMP + 2 H+ + 1,2-dihexadec-9-enoyl-sn-glycerol 3-phosphate  (cytoplasm)
   Genes: KPN_04007

53. Phosphatidate phosphatase (n-C16:1) (PAPA161)
   H2O + 1,2-dihexadec-9-enoyl-sn-glycerol 3-phosphate → 1,2-Diacyl-sn-glycerol (dihexadec-9-enoyl, n-C16:1) + Phosphate  (cytoplasm)
   Genes: KPN_01274

54. diacylglycerol kinase (n-C16:1) (DAGK161)
   1,2-Diacyl-sn-glycerol (dihexadec-9-enoyl, n-C16:1) + ATP → ADP + H+ + 1,2-dihexadec-9-enoyl-sn-glycerol 3-phosphate  (cytoplasm)
   Genes: KPN_04430

55. Phosphatidylglycerol synthase (n-C16:1) (PGSA161), EC 2.7.8.5
   CDP-1,2-dihexadec-9-enoylglycerol + Glycerol 3-phosphate → CMP + H+ + Phosphatidylglycerophosphate (dihexadec-9-enoyl, n-C16:1)  (cytoplasm)
   Genes: KPN_02410

56. phosphatidylglycerol phosphate phosphatase (n-C16:1) (PGPP161), EC 3.1.3.27
   H2O + Phosphatidylglycerophosphate (dihexadec-9-enoyl, n-C16:1) → Phosphatidylglycerol (dihexadec-9-enoyl, n-C16:1) + Phosphate  (cytoplasm)
   Genes: KPN_01274 or KPN_00370

57. cyclopropane fatty acid synthase (Phosphatidylglycerol, n-C16:0) (CFAS160G), EC 2.1.1.79
   2 S-Adenosyl-L-methionine + Phosphatidylglycerol (dihexadec-9-enoyl, n-C16:1) → 2 S-Adenosyl-L-homocysteine + cyclopropane phosphatidylglycerol (dihexadec-9,10-cyclo-anoyl, n-C16:0 cyclo) + 2 H+  (cytoplasm)
   Genes: KPN_01999

58. Lysophospholipase L2 (acyltransferase, 2-acyl-glycerophosphoethanolamine, n-C16:1) (LPLIPAL2ATE161)
   2-Acyl-sn-glycero-3-phosphoethanolamine (n-C16:1) + Phosphatidylglycerol (dihexadec-9-enoyl, n-C16:1) → acyl phosphatidylglycerol (n-C16:1) + sn-Glycero-3-phosphoethanolamine  (cytoplasm)
   Genes: KPN_04321

59. Lysophospholipase L2 (acyltransferase, 2-acyl-glycerophosphoglycerol, n-C16:1) (LPLIPAL2ATG161)
   2-Acyl-sn-glycero-3-phosphoglycerol (n-C16:1) + Phosphatidylglycerol (dihexadec-9-enoyl, n-C16:1) → acyl phosphatidylglycerol (n-C16:1) + Glycerophosphoglycerol  (cytoplasm)
   Genes: KPN_04321

60. Phosphatidylserine syntase (n-C16:1) (PSSA161), EC 2.7.8.8
   CDP-1,2-dihexadec-9-enoylglycerol + L-Serine → CMP + H+ + phosphatidylserine (dihexadec-9-enoyl, n-C16:1)  (cytoplasm)
   Genes: KPN_02908

61. Phosphatidylserine decarboxylase (n-C16:1) (PSD161), EC 4.1.1.65
   H+ + phosphatidylserine (dihexadec-9-enoyl, n-C16:1) → CO2 + phosphatidylethanolamine (dihexadec-9enoyl, n-C16:1)  (cytoplasm)
   Genes: KPN_04557

62. cyclopropane fatty acid synthase (Phosphatidylethanolamine, n-C16:0) (CFAS160E), EC 2.1.1.79
   2 S-Adenosyl-L-methionine + phosphatidylethanolamine (dihexadec-9enoyl, n-C16:1) → 2 S-Adenosyl-L-homocysteine + cyclopropane phosphatidylethanolamine (dihexadec-9,10-cyclo-anoyl, n-C16:0 cyclo) + 2 H+  (cytoplasm)
   Genes: KPN_01999

63. glycerol-3-phosphate acyltransferase (C18:0) (G3PAT180), EC 2.3.1.15
   Glycerol 3-phosphate + Octadecanoyl-ACP (n-C18:0ACP) → 1-octadecanoyl-sn-glycerol 3-phosphate + acyl carrier protein  (cytoplasm)
   Genes: KPN_04429

64. 1-octadecanoyl-sn-glycerol 3-phosphate O-acyltransferase (n-C18:0) (AGPAT180), EC 2.3.1.51
   1-octadecanoyl-sn-glycerol 3-phosphate + Octadecanoyl-ACP (n-C18:0ACP) → acyl carrier protein + 1,2-dioctadecanoyl-sn-glycerol 3-phosphate  (cytoplasm)
   Genes: KPN_03436

65. CDP-diacylglycerol synthetase (n-C18:0) (DASYN180), EC 2.7.7.41
   CTP + H+ + 1,2-dioctadecanoyl-sn-glycerol 3-phosphate → CDP-1,2-dioctadecanoylglycerol + Diphosphate  (cytoplasm)
   Genes: KPN_00188

66. CDP-Diacylglycerol pyrophostatase (n-C18:0) (CDAPPA180), EC 3.6.1.26
   CDP-1,2-dioctadecanoylglycerol + H2O → CMP + 2 H+ + 1,2-dioctadecanoyl-sn-glycerol 3-phosphate  (cytoplasm)
   Genes: KPN_04007

67. Phosphatidate phosphatase (n-C18:0) (PAPA180)
   H2O + 1,2-dioctadecanoyl-sn-glycerol 3-phosphate → 1,2-Diacyl-sn-glycerol (dioctadecanoyl, n-C18:0) + Phosphate  (cytoplasm)
   Genes: KPN_01274

68. diacylglycerol kinase (n-C18:0) (DAGK180)
   1,2-Diacyl-sn-glycerol (dioctadecanoyl, n-C18:0) + ATP → ADP + H+ + 1,2-dioctadecanoyl-sn-glycerol 3-phosphate  (cytoplasm)
   Genes: KPN_04430

69. Phosphatidylglycerol synthase (n-C18:0) (PGSA180), EC 2.7.8.5
   CDP-1,2-dioctadecanoylglycerol + Glycerol 3-phosphate → CMP + H+ + Phosphatidylglycerophosphate (dioctadecanoyl, n-C18:0)  (cytoplasm)
   Genes: KPN_02410

70. phosphatidylglycerol phosphate phosphatase (n-C18:0) (PGPP180), EC 3.1.3.27
   H2O + Phosphatidylglycerophosphate (dioctadecanoyl, n-C18:0) → Phosphatidylglycerol (dioctadecanoyl, n-C18:0) + Phosphate  (cytoplasm)
   Genes: KPN_00370 or KPN_01274

71. Lysophospholipase L2 (acyltransferase, 2-acyl-glycerophosphoethanolamine, n-C18:0) (LPLIPAL2ATE180)
   2-Acyl-sn-glycero-3-phosphoethanolamine (n-C18:0) + Phosphatidylglycerol (dioctadecanoyl, n-C18:0) → acyl phosphatidylglycerol (n-C18:0) + sn-Glycero-3-phosphoethanolamine  (cytoplasm)
   Genes: KPN_04321

72. Lysophospholipase L2 (acyltransferase, 2-acyl-glycerophosphoglycerol, n-C18:0) (LPLIPAL2ATG180)
   2-Acyl-sn-glycero-3-phosphoglycerol (n-C18:0) + Phosphatidylglycerol (dioctadecanoyl, n-C18:0) → acyl phosphatidylglycerol (n-C18:0) + Glycerophosphoglycerol  (cytoplasm)
   Genes: KPN_04321

73. Phosphatidylserine syntase (n-C18:0) (PSSA180), EC 2.7.8.8
   CDP-1,2-dioctadecanoylglycerol + L-Serine → CMP + H+ + phosphatidylserine (dioctadecanoyl, n-C18:0)  (cytoplasm)
   Genes: KPN_02908

74. Phosphatidylserine decarboxylase (n-C18:0) (PSD180), EC 4.1.1.65
   H+ + phosphatidylserine (dioctadecanoyl, n-C18:0) → CO2 + phosphatidylethanolamine (dioctadecanoyl, n-C18:0)  (cytoplasm)
   Genes: KPN_04557

75. glycerol-3-phosphate acyltransferase (C18:1) (G3PAT181), EC 2.3.1.15
   Glycerol 3-phosphate + cis-octadec-11-enoyl-[acyl-carrier protein] (n-C18:1) → 1-octadec-11-enoyl-sn-glycerol 3-phosphate + acyl carrier protein  (cytoplasm)
   Genes: KPN_04429

76. 1-octadec-7-enoyl-sn-glycerol 3-phosphate O-acyltransferase (n-C18:1) (AGPAT181), EC 2.3.1.51
   1-octadec-11-enoyl-sn-glycerol 3-phosphate + cis-octadec-11-enoyl-[acyl-carrier protein] (n-C18:1) → acyl carrier protein + 1,2-dioctadec-11-enoyl-sn-glycerol 3-phosphate  (cytoplasm)
   Genes: KPN_03436

77. CDP-diacylglycerol synthetase (n-C18:1) (DASYN181), EC 2.7.7.41
   CTP + H+ + 1,2-dioctadec-11-enoyl-sn-glycerol 3-phosphate → CDP-1,2-dioctadec-11-enoylglycerol + Diphosphate  (cytoplasm)
   Genes: KPN_00188

78. CDP-Diacylglycerol pyrophostatase (n-C18:1) (CDAPPA181), EC 3.6.1.26
   CDP-1,2-dioctadec-11-enoylglycerol + H2O → CMP + 2 H+ + 1,2-dioctadec-11-enoyl-sn-glycerol 3-phosphate  (cytoplasm)
   Genes: KPN_04007

79. Phosphatidate phosphatase (n-C18:1) (PAPA181)
   H2O + 1,2-dioctadec-11-enoyl-sn-glycerol 3-phosphate → 1,2-Diacyl-sn-glycerol (dioctadec-11-enoyl, n-C18:1) + Phosphate  (cytoplasm)
   Genes: KPN_01274

80. diacylglycerol kinase (n-C18:1) (DAGK181)
   1,2-Diacyl-sn-glycerol (dioctadec-11-enoyl, n-C18:1) + ATP → ADP + H+ + 1,2-dioctadec-11-enoyl-sn-glycerol 3-phosphate  (cytoplasm)
   Genes: KPN_04430

81. Phosphatidylglycerol synthase (n-C18:1) (PGSA181), EC 2.7.8.5
   CDP-1,2-dioctadec-11-enoylglycerol + Glycerol 3-phosphate → CMP + H+ + Phosphatidylglycerophosphate (dioctadec-11-enoyl, n-C18:1)  (cytoplasm)
   Genes: KPN_02410

82. phosphatidylglycerol phosphate phosphatase (n-C18:1) (PGPP181), EC 3.1.3.27
   H2O + Phosphatidylglycerophosphate (dioctadec-11-enoyl, n-C18:1) → Phosphatidylglycerol (dioctadec-11-enoyl, n-C18:1) + Phosphate  (cytoplasm)
   Genes: KPN_01274 or KPN_00370

83. cyclopropane fatty acid synthase (Phosphatidylglycerol, n-C18:0) (CFAS180G), EC 2.1.1.79
   2 S-Adenosyl-L-methionine + Phosphatidylglycerol (dioctadec-11-enoyl, n-C18:1) → 2 S-Adenosyl-L-homocysteine + cyclopropane phosphatidylglycerol (dioctadec-11,12-cyclo-anoyl, n-C18:0 cyclo) + 2 H+  (cytoplasm)
   Genes: KPN_01999

84. Lysophospholipase L2 (acyltransferase, 2-acyl-glycerophosphoethanolamine, n-C18:1) (LPLIPAL2ATE181)
   2-Acyl-sn-glycero-3-phosphoethanolamine (n-C18:1) + Phosphatidylglycerol (dioctadec-11-enoyl, n-C18:1) → acyl phosphatidylglycerol (n-C18:1) + sn-Glycero-3-phosphoethanolamine  (cytoplasm)
   Genes: KPN_04321

85. Lysophospholipase L2 (acyltransferase, 2-acyl-glycerophosphoglycerol, n-C18:1) (LPLIPAL2ATG181)
   2-Acyl-sn-glycero-3-phosphoglycerol (n-C18:1) + Phosphatidylglycerol (dioctadec-11-enoyl, n-C18:1) → acyl phosphatidylglycerol (n-C18:1) + Glycerophosphoglycerol  (cytoplasm)
   Genes: KPN_04321

86. Phosphatidylserine syntase (n-C18:1) (PSSA181), EC 2.7.8.8
   CDP-1,2-dioctadec-11-enoylglycerol + L-Serine → CMP + H+ + phosphatidylserine (dioctadec-11-enoyl, n-C18:1)  (cytoplasm)
   Genes: KPN_02908

87. Phosphatidylserine decarboxylase (n-C18:1) (PSD181), EC 4.1.1.65
   H+ + phosphatidylserine (dioctadec-11-enoyl, n-C18:1) → CO2 + phosphatidylethanolamine (dioctadec-11-enoyl, n-C18:1)  (cytoplasm)
   Genes: KPN_04557

88. cyclopropane fatty acid synthase (Phosphatidylethanolamine, n-C18:0) (CFAS180E), EC 2.1.1.79
   2 S-Adenosyl-L-methionine + phosphatidylethanolamine (dioctadec-11-enoyl, n-C18:1) → 2 S-Adenosyl-L-homocysteine + cyclopropane phosphatidylethanolamine (dioctadec-11,12-cyclo-anoyl, n-C18:0 cyclo) + 2 H+  (cytoplasm)
   Genes: KPN_01999

89. Phosphatidylserine syntase (n-C14:0) (PSSA140)
   CDP-1,2-ditetradecanoylglycerol + L-Serine → CMP + H+ + phosphatidylserine (ditetradecanoyl, n-C14:0)  (cytoplasm)
   Genes: KPN_02908

90. Phosphatidylserine decarboxylase (n-C14:0) (PSD140)
   H+ + phosphatidylserine (ditetradecanoyl, n-C14:0) → CO2 + phosphatidylethanolamine (ditetradecanoyl, n-C14:0)  (cytoplasm)
   Genes: KPN_04557

91. Lysophospholipase L2 (acyltransferase, 2-acyl-glycerophosphoglycerol, n-C12:0) (LPLIPAL2ATG120)
   2-Acyl-sn-glycero-3-phosphoglycerol (n-C12:0) + Phosphatidylglycerol (didodecanoyl, n-C12:0) → acyl phosphatidylglycerol (n-C12:0) + Glycerophosphoglycerol  (cytoplasm)
   Genes: KPN_04321

92. Phosphatidylserine syntase (n-C12:0) (PSSA120), EC 2.7.8.8
   CDP-1,2-didodecanoylglycerol + L-Serine → CMP + H+ + phosphatidylserine (didodecanoyl, n-C12:0)  (cytoplasm)
   Genes: KPN_02908

93. Phosphatidylserine decarboxylase (n-C12:0) (PSD120), EC 4.1.1.65
   H+ + phosphatidylserine (didodecanoyl, n-C12:0) → CO2 + phosphatidylethanolamine (didodecanoyl, n-C12:0)  (cytoplasm)
   Genes: KPN_04557

94. Glycerophosphodiester phosphodiesterase (Glycerophosphocholine) (GPDDA1pp), EC 3.1.4.2, 3.1.4.46
   sn-Glycero-3-phosphocholine + H2O → Choline + Glycerol 3-phosphate + H+  (periplasm)
   Genes: KPN_02645

95. Glycerophosphodiester phosphodiesterase (Glycerophosphoserine) (GPDDA3), EC 3.1.4.46
   Glycerophosphoserine + H2O → Glycerol 3-phosphate + H+ + L-Serine  (cytoplasm)
   Genes: KPN_03809

96. Glycerophosphodiester phosphodiesterase (Glycerophosphoserine) (GPDDA3pp), EC 3.1.4.46
   Glycerophosphoserine + H2O → Glycerol 3-phosphate + H+ + L-Serine  (periplasm)
   Genes: KPN_02645

97. Glycerophosphodiester phosphodiesterase (Glycerophosphoinositol) (GPDDA5), EC 3.1.4.44
   sn-Glycero-3-phospho-1-inositol + H2O → Glycerol 3-phosphate + H+ + myo-Inositol  (cytoplasm)
   Genes: KPN_03809

98. Glycerophosphodiester phosphodiesterase (Glycerophosphoinositol) (GPDDA5pp), EC 3.1.4.44
   sn-Glycero-3-phospho-1-inositol + H2O → Glycerol 3-phosphate + H+ + myo-Inositol  (periplasm)
   Genes: KPN_02645

99. Lysophospholipase L2 (2-acylglycerophosphotidate, n-C12:0) (LPLIPAL2A120), EC 3.1.1.5
   2-dodecanoyl-sn-glycerol 3-phosphate + H2O → Dodecanoate (n-C12:0) + Glycerol 3-phosphate + 2 H+  (cytoplasm)
   Genes: KPN_04321

100. 2-acyl-glycerophospho-ethanolamine acyltransferase (n-C12:0) (2AGPEAT120)
   2-Acyl-sn-glycero-3-phosphoethanolamine (n-C12:0) + ATP + Dodecanoate (n-C12:0) → AMP + phosphatidylethanolamine (didodecanoyl, n-C12:0) + Diphosphate  (cytoplasm)
   Genes: KPN_03245

101. 2-acyl-glycerophospho-glycerol acyltransferase (n-C12:0) (2AGPGAT120)
   2-Acyl-sn-glycero-3-phosphoglycerol (n-C12:0) + ATP + Dodecanoate (n-C12:0) → AMP + Phosphatidylglycerol (didodecanoyl, n-C12:0) + Diphosphate  (cytoplasm)
   Genes: KPN_03245

102. Lysophospholipase L2 (2-acylglycerophosphotidate, n-C14:0) (LPLIPAL2A140), EC 3.1.1.5
   2-tetradecanoyl-sn-glycerol 3-phosphate + H2O → Glycerol 3-phosphate + 2 H+ + tetradecanoate (n-C14:0)  (cytoplasm)
   Genes: KPN_04321

103. 2-acyl-glycerophospho-ethanolamine acyltransferase (n-C14:0) (2AGPEAT140)
   2-Acyl-sn-glycero-3-phosphoethanolamine (n-C14:0) + ATP + tetradecanoate (n-C14:0) → AMP + phosphatidylethanolamine (ditetradecanoyl, n-C14:0) + Diphosphate  (cytoplasm)
   Genes: KPN_03245

104. 2-acyl-glycerophospho-glycerol acyltransferase (n-C14:0) (2AGPGAT140)
   2-Acyl-sn-glycero-3-phosphoglycerol (n-C14:0) + ATP + tetradecanoate (n-C14:0) → AMP + Phosphatidylglycerol (ditetradecanoyl, n-C14:0) + Diphosphate  (cytoplasm)
   Genes: KPN_03245

105. Lysophospholipase L2 (2-acylglycerophosphotidate, n-C14:1) (LPLIPAL2A141), EC 3.1.1.5
   2-tetradec-7-enoyl-sn-glycerol 3-phosphate + H2O → Glycerol 3-phosphate + 2 H+ + tetradecenoate (n-C14:1)  (cytoplasm)
   Genes: KPN_04321

106. 2-acyl-glycerophospho-ethanolamine acyltransferase (n-C14:1) (2AGPEAT141)
   2-Acyl-sn-glycero-3-phosphoethanolamine (n-C14:1) + ATP + tetradecenoate (n-C14:1) → AMP + phosphatidylethanolamine (ditetradec-7-enoyl, n-C14:1) + Diphosphate  (cytoplasm)
   Genes: KPN_03245

107. 2-acyl-glycerophospho-glycerol acyltransferase (n-C14:1) (2AGPGAT141)
   2-Acyl-sn-glycero-3-phosphoglycerol (n-C14:1) + ATP + tetradecenoate (n-C14:1) → AMP + Phosphatidylglycerol (ditetradec-7-enoyl, n-C14:1) + Diphosphate  (cytoplasm)
   Genes: KPN_03245

108. Lysophospholipase L2 (2-acylglycerophosphotidate, n-C16:0) (LPLIPAL2A160), EC 3.1.1.5
   2-hexadecanoyl-sn-glycerol 3-phosphate + H2O → Glycerol 3-phosphate + 2 H+ + Hexadecanoate (n-C16:0)  (cytoplasm)
   Genes: KPN_04321

109. 2-acyl-glycerophospho-ethanolamine acyltransferase (n-C16:0) (2AGPEAT160), EC 2.3.1.40
   2-Acyl-sn-glycero-3-phosphoethanolamine (n-C16:0) + ATP + Hexadecanoate (n-C16:0) → AMP + phosphatidylethanolamine (dihexadecanoyl, n-C16:0) + Diphosphate  (cytoplasm)
   Genes: KPN_03245

110. 2-acyl-glycerophospho-glycerol acyltransferase (n-C16:0) (2AGPGAT160)
   2-Acyl-sn-glycero-3-phosphoglycerol (n-C16:0) + ATP + Hexadecanoate (n-C16:0) → AMP + Phosphatidylglycerol (dihexadecanoyl, n-C16:0) + Diphosphate  (cytoplasm)
   Genes: KPN_03245

111. Lysophospholipase L2 (2-acylglycerophosphotidate, n-C16:1) (LPLIPAL2A161)
   2-hexadec-9-enoyl-sn-glycerol 3-phosphate + H2O → Glycerol 3-phosphate + 2 H+ + Hexadecenoate (n-C16:1)  (cytoplasm)
   Genes: KPN_04321

112. 2-acyl-glycerophospho-ethanolamine acyltransferase (n-C16:1) (2AGPEAT161)
   2-Acyl-sn-glycero-3-phosphoethanolamine (n-C16:1) + ATP + Hexadecenoate (n-C16:1) → AMP + phosphatidylethanolamine (dihexadec-9enoyl, n-C16:1) + Diphosphate  (cytoplasm)
   Genes: KPN_03245

113. 2-acyl-glycerophospho-glycerol acyltransferase (n-C16:1) (2AGPGAT161)
   2-Acyl-sn-glycero-3-phosphoglycerol (n-C16:1) + ATP + Hexadecenoate (n-C16:1) → AMP + Phosphatidylglycerol (dihexadec-9-enoyl, n-C16:1) + Diphosphate  (cytoplasm)
   Genes: KPN_03245

114. Lysophospholipase L2 (2-acylglycerophosphotidate, n-C18:0) (LPLIPAL2A180), EC 3.1.1.5
   2-octadecanoyl-sn-glycerol 3-phosphate + H2O → Glycerol 3-phosphate + 2 H+ + octadecanoate (n-C18:0)  (cytoplasm)
   Genes: KPN_04321

115. 2-acyl-glycerophospho-ethanolamine acyltransferase (n-C18:0) (2AGPEAT180), EC 2.3.1.40
   2-Acyl-sn-glycero-3-phosphoethanolamine (n-C18:0) + ATP + octadecanoate (n-C18:0) → AMP + phosphatidylethanolamine (dioctadecanoyl, n-C18:0) + Diphosphate  (cytoplasm)
   Genes: KPN_03245